universal_model_io (krotlkpt/D_glgC_FBA): Aliphatic open-chain ketones metabolism
Organism: an organism or community that the file does not name
5 reactions.
The model file names no subsystems; reactions are grouped by the subsystem or pathway that their identifiers have in BiGG, VMH, KEGG or MetaCyc, so a group may be only a fragment of its pathway.

- 2 Decanone + H+ + Nicotinamide adenine dinucleotide phosphate - reduced + O2 → H2O + Nicotinamide adenine dinucleotide phosphate + Octyl acetate in the cytosol. Baeyer-villiger monooxygenase, no gene assigned.
- 3 Decanone + H+ + Nicotinamide adenine dinucleotide phosphate - reduced + O2 → 0.5 Ethyl octanoate + H2O + 0.5 Heptyl propionate + Nicotinamide adenine dinucleotide phosphate in the cytosol. Baeyer-villiger monooxygenase, no gene assigned.
- H+ + Nicotinamide adenine dinucleotide phosphate - reduced + O2 + 2 Undecanone → H2O + 0.22 Methyl decanoate + Nicotinamide adenine dinucleotide phosphate + 0.78 Nonyl acetate in the cytosol. Baeyer-villiger monooxygenase, no gene assigned.
- H+ + 2 Nonanone + Nicotinamide adenine dinucleotide phosphate - reduced + O2 → H2O + Heptyl acetate + Nicotinamide adenine dinucleotide phosphate in the cytosol. Baeyer-villiger monooxygenase, no gene assigned.
- 4 Decanone + H+ + Nicotinamide adenine dinucleotide phosphate - reduced + O2 → H2O + Hexyl butirate + Nicotinamide adenine dinucleotide phosphate in the cytosol. Baeyer-villiger monooxygenase, no gene assigned.